A KEGG organism pathway
Organism: Candidate division TM6 bacterium GW2011_GWF2_28_16 (Prokaryotes > Bacteria > Bacteria incertae sedis > Bacteria candidate phyla)
Derived from the reference map by orthology, which does not show that the pathway is active here.
Only part of this genome's gene assignments is listed here.

[Reactions]
- Dolichyl phosphate D-mannose + [Protein]-L-serine => (Man)1 (Ser/Thr)1. Dolichyl phosphate D-mannose + [Protein]-L-serine <=> Dolichyl phosphate + G13027 (R07620, EC 2.4.1.109). Catalysed by dolichyl-phosphate-mannose-protein mannosyltransferase: US01_C0001G0724.

Name of this pathway: Mannose type O-glycan biosynthesis - Candidate division TM6 bacterium GW2011_GWF2_28_16
KEGG pathway tmg00515
Class: Metabolism > Glycan biosynthesis and metabolism
